AGORA2 Citrobacter freundii str ballerup 7851 39: Vitamin A metabolism
Organism: Citrobacter freundii str ballerup 7851 39
4 reactions and 11 genes.

reaction | equation | compartment | EC | gene rule | PMID
RDH1: Retinol Dehydrogenase (All-Trans) | NAD+ + All-trans-Retinol <-> H+ + NADH + All-trans-Retinal | cytosol | 1.1.1.1, 1.1.1.105 | WP_019076471.1 or CFB_RS21800 or WP_019076697.1 or CFB_RS04165 or CFB_RS19540 or CFB_RS08120 or WP_019078264.1 | -
RETI1: Retinol Isomerase (11-Cis) | All-trans-Retinol <-> 11-cis-retinol | cytosol | 5.2.1.7 | WP_029139692.1 | -
HMR_6671: Long-Chain-Alcohol O-Fatty-Acyltransferase | Palmitoyl-CoA (n-C16:0CoA) + 11-cis-retinol <-> 11-Cis-Retinyl-Palmitate + CoA | cytosol | 2.3.1.75, 2.3.1.76, 2.3.1.135 | WP_016153844.1 or CFB_RS11385 or WP_016153955.1 | -
RTNLAT: Acyl-CoA:retinol O-acyltransferase | Acyl coenzyme A + All-trans-Retinol <-> Retinyl Ester + CoA + H+ | cytosol | - | WP_016153955.1 or CFB_RS11385 or WP_016153844.1 | -

Genes: WP_016153844.1, CFB_RS11385, WP_016153955.1, WP_019076471.1, CFB_RS21800, WP_019076697.1, CFB_RS04165, CFB_RS19540, CFB_RS08120, WP_019078264.1, WP_029139692.1